Organism: Homo sapiens
Category: Metabolic

## Description
A triglyceride (TG, triacylglycerol, TAG, or triacylglyceride) is an ester derived from glycerol and three fatty acids. Triglycerides are the main constituents of body fat in humans and other animals, as well as vegetable fat. They are also present in the blood to enable the bidirectional transference of adipose fat and blood glucose from the liver, and are a major component of human skin oils. (Wikipedia) De novo biosynthesis of triglycerides is also known as the phosphatidic acid pathway, and it is mainly associated with the liver and adipose tissue. All membrane-localized enzymes are coloured dark green in the image. First, dihydroxyacetone phosphate (or glycerone phosphate) from glycolysis is used by the cytosolic enzyme glycerol-3-phosphate dehydrogenase [NAD(+)] to synthesize sn-glycerol 3-phosphate. Second, the mitochondrial outer membrane enzyme glycerol-3-phosphate acyltransferase esterifies an acyl-group to the sn-1 position of sn-glycerol 3-phosphate to form 1-acyl-sn-glycerol 3-phosphate (lysophosphatidic acid or LPA). The next three steps are localized to the endoplasmic reticulum membrane. The enzyme 1-acyl-sn-glycerol-3-phosphate acyltransferase converts LPA into phosphatidic acid (1,2-diacyl-sn-glycerol 3-phosphate) by esterifying an acyl-group to the sn-2 position of the glycerol backbone. Next, magnesium-dependent phosphatidate phosphatase catalyzes the conversion of phosphatidic acid into diacylglycerol. Last, the enzyme diacylglycerol O-acyltransferase synthesizes triacylglycerol from diacylglycerol and a fatty acyl-CoA.

## Steps
1. NADH + Dihydroxyacetone phosphate + Hydrogen Ion => NAD + Glycerol 3-phosphate; catalysed by Glycerol-3-phosphate dehydrogenase [NAD(+)], cytoplasmic (GPD1)
2. Anteisoheneicosanoyl-CoA + Glycerol 3-phosphate => Coenzyme A + LPA(a-21:0/0:0); catalysed by Glycerol-3-phosphate acyltransferase 1, mitochondrial (GPAM)
3. Isononadecanoyl-CoA + LPA(a-21:0/0:0) => Coenzyme A + PA(a-21:0/i-19:0); catalysed by 1-acyl-sn-glycerol-3-phosphate acyltransferase alpha (AGPAT1)
4. Water + PA(a-21:0/i-19:0) => DG(a-21:0/i-19:0/0:0) + Phosphate; catalysed by Phosphatidate phosphatase LPIN1 (LPIN1)
5. DG(a-21:0/i-19:0/0:0) + Tridecanoyl-CoA => Coenzyme A + TG(a-21:0/i-19:0/13:0); catalysed by Diacylglycerol O-acyltransferase 1 (DGAT1)

## Linked pathways
Glycolysis via Dihydroxyacetone phosphate

## Proteins
Glycerol-3-phosphate acyltransferase 1, mitochondrial (GPAM, Q9HCL2); Glycerol-3-phosphate dehydrogenase [NAD(+)], cytoplasmic (GPD1, P21695); 1-acyl-sn-glycerol-3-phosphate acyltransferase alpha (AGPAT1, Q99943); Diacylglycerol O-acyltransferase 1 (DGAT1, O75907); Phosphatidate phosphatase LPIN1 (LPIN1, Q14693)

## Metabolites
Anteisoheneicosanoyl-CoA; Coenzyme A; DG(a-21:0/i-19:0/0:0); Dihydroxyacetone phosphate; Glycerol 3-phosphate; Hydrogen Ion; Isononadecanoyl-CoA; LPA(a-21:0/0:0); NAD; NADH; PA(a-21:0/i-19:0); Phosphate; TG(a-21:0/i-19:0/13:0); Tridecanoyl-CoA; Water

## References
PMID 18238778, PMID 21873652, PMID 16214399, PMID 8944226, PMID 24549054, PMID 7772607, PMID 14702039, PMID 17974005

Pathway: De Novo Triacylglycerol Biosynthesis TG(a-21:0/i-19:0/13:0) (SMP0038592, PW039496)